De Novo Triacylglycerol Biosynthesis TG(20:0/14:1(9Z)/22:5(4Z,7Z,10Z,13Z,16Z)) (SMP0152699, PW154368)

Organism: Bos taurus
Category: Metabolite Pathway / Metabolic
Propagated by homology from SMP0019037

Summary
A triglyceride (TG, triacylglycerol, TAG, or triacylglyceride) is an ester derived from glycerol and three fatty acids. Triglycerides are the main constituents of body fat in humans and other animals, as well as vegetable fat. They are also present in the blood to enable the bidirectional transference of adipose fat and blood glucose from the liver, and are a major component of human skin oils. (Wikipedia) De novo biosynthesis of triglycerides is also known as the phosphatidic acid pathway, and it is mainly associated with the liver and adipose tissue. All membrane-localized enzymes are coloured dark green in the image. First, dihydroxyacetone phosphate (or glycerone phosphate) from glycolysis is used by the cytosolic enzyme glycerol-3-phosphate dehydrogenase [NAD(+)] to synthesize sn-glycerol 3-phosphate. Second, the mitochondrial outer membrane enzyme glycerol-3-phosphate acyltransferase esterifies an acyl-group to the sn-1 position of sn-glycerol 3-phosphate to form 1-acyl-sn-glycerol 3-phosphate (lysophosphatidic acid or LPA). The next three steps are localized to the endoplasmic reticulum membrane. The enzyme 1-acyl-sn-glycerol-3-phosphate acyltransferase converts LPA into phosphatidic acid (1,2-diacyl-sn-glycerol 3-phosphate) by esterifying an acyl-group to the sn-2 position of the glycerol backbone. Next, magnesium-dependent phosphatidate phosphatase catalyzes the conversion of phosphatidic acid into diacylglycerol. Last, the enzyme diacylglycerol O-acyltransferase synthesizes triacylglycerol from diacylglycerol and a fatty acyl-CoA.

Proteins
Glycerol-3-phosphate dehydrogenase [NAD(+)], cytoplasmic (GPD1, Q5EA88)

Metabolites
Coenzyme A; DG(20:0/14:1(9Z)/0:0); Dihydroxyacetone phosphate; Eicosanoyl-CoA; Glycerol 3-phosphate; Hydrogen Ion; LysoPA(20:0/0:0); Myristoleoyl-CoA; NAD; NADH; Osbondoyl-CoA; PA(20:0/14:1(9Z)); Phosphate; TG(20:0/14:1(9Z)/22:5(4Z,7Z,10Z,13Z,16Z)); Water

Reactions among these elements
1. Dihydroxyacetone phosphate + NADH => Glycerol 3-phosphate + NAD; catalysed by Glycerol-3-phosphate dehydrogenase [NAD(+)], cytoplasmic (GPD1)
2. Eicosanoyl-CoA + Glycerol 3-phosphate => Coenzyme A + LysoPA(20:0/0:0); catalysed by Glycerol-3-phosphate acyltransferase (GNPAT)
3. LysoPA(20:0/0:0) + Myristoleoyl-CoA => Coenzyme A + PA(20:0/14:1(9Z)); catalysed by 1-Acyl-sn-glycerol-3-phosphate acyltransferase
4. PA(20:0/14:1(9Z)) + Water => DG(20:0/14:1(9Z)/0:0) + Phosphate; catalysed by Phosphatidate phosphatase
5. DG(20:0/14:1(9Z)/0:0) + Osbondoyl-CoA => TG(20:0/14:1(9Z)/22:5(4Z,7Z,10Z,13Z,16Z)) + Coenzyme A; catalysed by Diacylglycerol O-acyltransferase

References
PMID 16305752, PMID 16276094, PMID 11860120, PMID 19393038, PMID 11827942, PMID 12077321